Quorum sensing - Leisingera sp. M523
KEGG pathway leim02024
Organism: Leisingera sp. M523 (Prokaryotes > Bacteria > Alphaproteobacteria > Leisingera)
The steps and any description are KEGG's general ones. This genome's genes are matched to them by orthology.
Class: Cellular Processes > Cellular community - prokaryotes

Interactions and regulation (reference wiring, genes placed by orthology)
  K3557_14130 [raiI] is linked to K3557_14135 [raiR] via N-Hexanoyl-L-homoserine lactone/N-Heptanoylhomoserine lactone/N-Octanoyl-L-homoserine lactone.
  K3557_14135 [raiR] induces expression of K3557_14130 [raiI].

Genes
  hfq (K3557_09075): (GenBank) RNA chaperone Hfq [K03666]
  trpE (K3557_08245): (GenBank) anthranilate synthase component I [K01657; EC 4.1.3.27]
  K3557_08235: aminodeoxychorismate/anthranilate synthase component II [K01658; EC 4.1.3.27]
  K3557_08645: 3-deoxy-7-phosphoheptulonate synthase class II [K01626; EC 2.5.1.54]
  K3557_16595: 3-deoxy-7-phosphoheptulonate synthase [K01626; EC 2.5.1.54]
  K3557_07615: autoinducer binding domain-containing protein [K07782]
  K3557_10605: autoinducer binding domain-containing protein [K07782]
  K3557_14130: autoinducer synthase [K20249; EC 2.3.1.184]
  K3557_14135: LuxR family transcriptional regulator [K25873]
  K3557_18120: extracellular solute-binding protein [K02055]
  K3557_18110: ABC transporter permease [K02053]
  K3557_18115: ABC transporter permease [K02054]
  K3557_18125: ABC transporter ATP-binding protein [K02052]
  K3557_02015: ABC transporter substrate-binding protein [K01999]
  K3557_08660: ABC transporter substrate-binding protein [K01999]
  K3557_09680: ABC transporter substrate-binding protein [K01999]
  K3557_17645: ABC transporter substrate-binding protein [K01999]
  K3557_02000: branched-chain amino acid ABC transporter permease [K01997]
  K3557_08680: branched-chain amino acid ABC transporter permease [K01997]
  K3557_09685: branched-chain amino acid ABC transporter permease [K01997]
  K3557_17665: branched-chain amino acid ABC transporter permease [K01997]
  K3557_01995: branched-chain amino acid ABC transporter permease [K01998]
  K3557_08685: branched-chain amino acid ABC transporter permease [K01998]
  K3557_17650: branched-chain amino acid ABC transporter permease [K01998]
  K3557_02010: ABC transporter ATP-binding protein [K01995]
  K3557_08665: ABC transporter ATP-binding protein [K01995]
  K3557_09695: ABC transporter ATP-binding protein [K01995]
  K3557_17670: ABC transporter ATP-binding protein [K01995]
  K3557_02005: ABC transporter ATP-binding protein [K01996]
  K3557_08670: ABC transporter ATP-binding protein [K01996]
  K3557_09700: ABC transporter ATP-binding protein [K01996]
  K3557_17640: ABC transporter ATP-binding protein [K01996]
  K3557_09705: AMP-binding protein [K01897; EC 6.2.1.3]
  K3557_13555: AMP-binding protein [K01897; EC 6.2.1.3]
  K3557_17680: AMP-binding protein [K01897; EC 6.2.1.3]
  K3557_04820: Crp/Fnr family transcriptional regulator [K10914]
  K3557_16175: Crp/Fnr family transcriptional regulator [K10914]
  ribA (K3557_19660): (GenBank) GTP cyclohydrolase II [K01497; EC 3.5.4.25]
  ribD (K3557_12355): (GenBank) bifunctional diaminohydroxyphosphoribosylaminopyrimidine deaminase/5-amino-6-(5-phosphoribosylamino)uracil reductase RibD [K11752; EC 3.5.4.26, 1.1.1.193]
  K3557_05620: DMT family transporter [K09936]
  K3557_01615: hypothetical protein [K02035]
  K3557_08990: extracellular solute-binding protein [K02035]
  K3557_09425: ABC transporter substrate-binding protein [K02035]
  K3557_10315: ABC transporter substrate-binding protein [K02035]
  K3557_11585: peptide ABC transporter substrate-binding protein [K02035]
  K3557_13200: ABC transporter substrate-binding protein [K02035]
  K3557_13470: ABC transporter substrate-binding protein [K02035]
  K3557_13675: ABC transporter substrate-binding protein [K02035]
  K3557_15530: ABC transporter substrate-binding protein [K02035]
  K3557_16105: ABC transporter substrate-binding protein [K02035]
  K3557_16310: ABC transporter substrate-binding protein [K02035]
  K3557_19010: peptide ABC transporter substrate-binding protein [K02035]
  K3557_19900: ABC transporter substrate-binding protein [K02035]
  K3557_01620: ABC transporter permease [K02033]
  K3557_05780: ABC transporter permease [K02033]
  K3557_09430: ABC transporter permease [K02033]
  K3557_10320: ABC transporter permease [K02033]
  K3557_11590: ABC transporter permease [K02033]
  K3557_13195: ABC transporter permease [K02033]
  K3557_13475: ABC transporter permease [K02033]
  K3557_13680: ABC transporter permease [K02033]
  K3557_15535: ABC transporter permease [K02033]
  K3557_16315: ABC transporter permease [K02033]
  K3557_19890: ABC transporter permease [K02033]
  K3557_01625: ABC transporter permease [K02034]
  K3557_05775: ABC transporter permease [K02034]
  K3557_09435: ABC transporter permease [K02034]
  K3557_10325: ABC transporter permease [K02034]
  K3557_11595: ABC transporter permease [K02034]
  K3557_13190: ABC transporter permease [K02034]
  K3557_13480: ABC transporter permease [K02034]
  K3557_13685: ABC transporter permease [K02034]
  K3557_15540: ABC transporter permease [K02034]
  K3557_16320: ABC transporter permease [K02034]
  K3557_19885: ABC transporter permease [K02034]
  K3557_01630: ABC transporter ATP-binding protein [K02031]
  K3557_09440: ABC transporter ATP-binding protein [K02031]
  K3557_10330: ABC transporter ATP-binding protein [K02031]
  K3557_11580: ABC transporter ATP-binding protein [K02031]
  K3557_13205: ABC transporter ATP-binding protein [K02031]
  K3557_13485: ATP-binding cassette domain-containing protein [K02031]
  K3557_13690: ABC transporter ATP-binding protein [K02031]
  K3557_15525: ABC transporter ATP-binding protein [K02031]
  K3557_16325: ABC transporter ATP-binding protein [K02031]
  K3557_19880: dipeptide ABC transporter ATP-binding protein [K02031]
  K3557_13210: ATP-binding cassette domain-containing protein [K02032]
  K3557_13695: ATP-binding cassette domain-containing protein [K02032]
  K3557_16330: ATP-binding cassette domain-containing protein [K02032]
  yidC (K3557_16490): (GenBank) membrane protein insertase YidC [K03217]
  secE (K3557_16845): (GenBank) preprotein translocase subunit SecE [K03073]
  secG (K3557_04725): (GenBank) preprotein translocase subunit SecG [K03075]
  secY (K3557_16630): (GenBank) preprotein translocase subunit SecY [K03076]
  yajC (K3557_07435): (GenBank) preprotein translocase subunit YajC [K03210]
  secA (K3557_19065): (GenBank) preprotein translocase subunit SecA [K03070; EC 7.4.2.8]
  ftsY (K3557_04875): (GenBank) signal recognition particle-docking protein FtsY [K03110]
  secB (K3557_18745): (GenBank) protein-export chaperone SecB [K03071]
  ffh (K3557_17260): (GenBank) signal recognition particle protein [K03106; EC 3.6.5.4]
